ABC transporter branched-chain amino acid (TC 3.A.1.4.1) in an organism or community that the file does not name
Subsystem of MEint885Balanced (celawson87/reverseEcology), a genome-scale metabolic model of an organism or community that the file does not name. It holds 3 reactions and 2 genes.

1. L-Valine-ABC transport, EC 3.6.3.22
   H2O [cytoplasm] + ATP [cytoplasm] + L-Valine [extracellular] => H+ [cytoplasm] + Phosphate [cytoplasm] + ADP [cytoplasm] + L-Valine [cytoplasm]
   Genes: kb|g.236093.CDS.516 or kb|g.236093.CDS.517

2. L-Isoleucine-ABC transport, EC 3.6.3.22
   H2O [cytoplasm] + ATP [cytoplasm] + L-Isoleucine [extracellular] => H+ [cytoplasm] + Phosphate [cytoplasm] + ADP [cytoplasm] + L-Isoleucine [cytoplasm]
   Genes: kb|g.236093.CDS.516 or kb|g.236093.CDS.517

3. L-Leucine-ABC transport, EC 3.6.3.22
   H2O [cytoplasm] + ATP [cytoplasm] + L-Leucine [extracellular] => H+ [cytoplasm] + Phosphate [cytoplasm] + ADP [cytoplasm] + L-Leucine [cytoplasm]
   Genes: kb|g.236093.CDS.516 or kb|g.236093.CDS.517

Genes: kb|g.236093.CDS.516, kb|g.236093.CDS.517